2-Oxocarboxylic acid metabolism - Mycobacterium tuberculosis HKBS1
KEGG pathway mtq01210
Organism: Mycobacterium tuberculosis HKBS1 (Prokaryotes > Bacteria > Actinomycetota > Mycobacterium)
Derived from the reference map by orthology, which does not show that the pathway is active here.
Class: Pathway map

[Valine/isoleucine biosynthesis, pyruvate => valine / 2-oxobutanoate => isoleucine (module M00019, complete in this genome)]
1) Pyruvate => (S)-2-Acetolactate. (S)-2-Acetolactate + CO2 <=> 2 Pyruvate (R00226, EC 2.2.1.6). Catalysed by acetolactate synthase I/II/III large subunit: ilvB1 (HKBS1_3162), ilvB2 (HKBS1_3684), ilvX (HKBS1_3722); acetolactate synthase I/III small subunit: ilvN (HKBS1_3161).
2) (S)-2-Acetolactate <=> 3-Hydroxy-3-methyl-2-oxobutanoic acid (R05071, EC 1.1.1.86). Catalysed by ketol-acid reductoisomerase: ilvC (HKBS1_3160).
3) 3-Hydroxy-3-methyl-2-oxobutanoic acid => (R)-2,3-Dihydroxy-3-methylbutanoate. (R)-2,3-Dihydroxy-3-methylbutanoate + NADP+ <=> 3-Hydroxy-3-methyl-2-oxobutanoic acid + NADPH + H+ (R04440, EC 1.1.1.86). Catalysed by ketol-acid reductoisomerase: ilvC.
Alternative to steps 2-3: (S)-2-Acetolactate => (R)-2,3-Dihydroxy-3-methylbutanoate. (R)-2,3-Dihydroxy-3-methylbutanoate + NADP+ <=> (S)-2-Acetolactate + NADPH + H+ (R04439, EC 1.1.1.86). Catalysed by ketol-acid reductoisomerase: ilvC.
4) (R)-2,3-Dihydroxy-3-methylbutanoate => 3-Methyl-2-oxobutanoic acid. (R)-2,3-Dihydroxy-3-methylbutanoate <=> 3-Methyl-2-oxobutanoic acid + H2O (R04441, EC 4.2.1.9). Catalysed by dihydroxy-acid dehydratase: ilvD (HKBS1_0205).
5) 3-Methyl-2-oxobutanoic acid <=> L-Valine. L-Valine + 2-Oxoglutarate <=> 3-Methyl-2-oxobutanoic acid + L-Glutamate (R01214, EC 2.6.1.42). Catalysed by branched-chain amino acid aminotransferase: ilvE (HKBS1_2336).
6) New starting compound: 2-Oxobutanoate => (S)-2-Aceto-2-hydroxybutanoate. Pyruvate + 2-Oxobutanoate <=> (S)-2-Aceto-2-hydroxybutanoate + CO2 (R08648, EC 2.2.1.6). Catalysed by acetolactate synthase I/II/III large subunit: ilvB1, ilvB2, ilvX; acetolactate synthase I/III small subunit: ilvN.
7) (S)-2-Aceto-2-hydroxybutanoate <=> (R)-3-Hydroxy-3-methyl-2-oxopentanoate (R05069, EC 1.1.1.86). Catalysed by ketol-acid reductoisomerase: ilvC.
8) (R)-3-Hydroxy-3-methyl-2-oxopentanoate => (R)-2,3-Dihydroxy-3-methylpentanoate. (R)-2,3-Dihydroxy-3-methylpentanoate + NADP+ <=> (R)-3-Hydroxy-3-methyl-2-oxopentanoate + NADPH + H+ (R05068, EC 1.1.1.86). Catalysed by ketol-acid reductoisomerase: ilvC.
9) (R)-2,3-Dihydroxy-3-methylpentanoate => (S)-3-Methyl-2-oxopentanoic acid. (R)-2,3-Dihydroxy-3-methylpentanoate <=> (S)-3-Methyl-2-oxopentanoic acid + H2O (R05070, EC 4.2.1.9). Catalysed by dihydroxy-acid dehydratase: ilvD.
10) (S)-3-Methyl-2-oxopentanoic acid <=> L-Isoleucine. L-Isoleucine + 2-Oxoglutarate <=> (S)-3-Methyl-2-oxopentanoic acid + L-Glutamate (R02199, EC 2.6.1.42). Catalysed by branched-chain amino acid aminotransferase: ilvE.

[Citrate cycle, first carbon oxidation, oxaloacetate => 2-oxoglutarate (module M00010, complete in this genome)]
1) Oxaloacetate + Acetyl-CoA => Citrate. Citrate + CoA <=> Acetyl-CoA + H2O + Oxaloacetate (R00351, EC 2.3.3.1, 2.3.3.5). Catalysed by citrate synthase: citA (HKBS1_0935), gltA2 (HKBS1_0942); 2-methylcitrate synthase: gltA1 (HKBS1_1200).
2) Citrate => Isocitrate. Citrate <=> cis-Aconitate + H2O (R01325, EC 4.2.1.3). Catalysed by aconitate hydratase A / 2-methylisocitrate dehydratase: acn (HKBS1_1576). Then: Isocitrate <=> cis-Aconitate + H2O (R01900, EC 4.2.1.3). Catalysed by aconitate hydratase A / 2-methylisocitrate dehydratase: acn. Alternatively: Citrate <=> Isocitrate (R01324, EC 4.2.1.3). Catalysed by aconitate hydratase A / 2-methylisocitrate dehydratase: acn.
3) Isocitrate => 2-Oxoglutarate. Isocitrate + NADP+ <=> Oxalosuccinate + NADPH + H+ (R01899, EC 1.1.1.42). Catalysed by isocitrate dehydrogenase: icd2 (HKBS1_0073), icd1 (HKBS1_3534). Then: Oxalosuccinate <=> 2-Oxoglutarate + CO2 (R00268, EC 1.1.1.42). Catalysed by isocitrate dehydrogenase: icd2, icd1. Alternatively: Isocitrate + NADP+ <=> 2-Oxoglutarate + CO2 + NADPH + H+ (R00267, EC 1.1.1.42). Catalysed by isocitrate dehydrogenase: icd2, icd1.

[Ornithine biosynthesis, glutamate => ornithine (module M00028, complete in this genome)]
1) L-Glutamate => N-Acetyl-L-glutamate. Acetyl-CoA + L-Glutamate <=> CoA + N-Acetyl-L-glutamate (R00259, EC 2.3.1.1). Catalysed by amino-acid N-acetyltransferase: HKBS1_2898; glutamate N-acetyltransferase / amino-acid N-acetyltransferase: argJ (HKBS1_1747); N-acetylglutamate synthase: HKBS1_0445.
2) N-Acetyl-L-glutamate => N-Acetyl-L-glutamate 5-phosphate. ATP + N-Acetyl-L-glutamate <=> ADP + N-Acetyl-L-glutamate 5-phosphate (R02649, EC 2.7.2.8). Catalysed by acetylglutamate kinase: argB (HKBS1_1748).
3) N-Acetyl-L-glutamate 5-phosphate => N-Acetyl-L-glutamate 5-semialdehyde. N-Acetyl-L-glutamate 5-semialdehyde + Orthophosphate + NADP+ <=> N-Acetyl-L-glutamate 5-phosphate + NADPH + H+ (R03443, EC 1.2.1.38). Catalysed by N-acetyl-gamma-glutamyl-phosphate reductase: argC (HKBS1_1746).
4) N-Acetyl-L-glutamate 5-semialdehyde => N-Acetylornithine. N-Acetylornithine + 2-Oxoglutarate <=> N-Acetyl-L-glutamate 5-semialdehyde + L-Glutamate (R02283, EC 2.6.1.11). Catalysed by acetylornithine/N-succinyldiaminopimelate aminotransferase: argD (HKBS1_1749).
5) N-Acetylornithine => L-Ornithine. N-Acetylornithine + L-Glutamate <=> L-Ornithine + N-Acetyl-L-glutamate (R02282, EC 2.3.1.35). Catalysed by glutamate N-acetyltransferase / amino-acid N-acetyltransferase: argJ.

[Leucine biosynthesis, 2-oxoisovalerate => 2-oxoisocaproate (module M00432, complete in this genome)]
1) 3-Methyl-2-oxobutanoic acid + Acetyl-CoA => alpha-Isopropylmalate. alpha-Isopropylmalate + CoA <=> Acetyl-CoA + 3-Methyl-2-oxobutanoic acid + H2O (R01213, EC 2.3.3.13). Catalysed by 2-isopropylmalate synthase: leuA (HKBS1_3929).
2) alpha-Isopropylmalate => (2R,3S)-3-Isopropylmalate. alpha-Isopropylmalate <=> 2-Isopropylmaleate + H2O (R03968, EC 4.2.1.33). Catalysed by 3-isopropylmalate/(R)-2-methylmalate dehydratase large subunit: leuC (HKBS1_3145); 3-isopropylmalate/(R)-2-methylmalate dehydratase small subunit: leuD (HKBS1_3144). Then: (2R,3S)-3-Isopropylmalate <=> 2-Isopropylmaleate + H2O (R04001, EC 4.2.1.33). Catalysed by 3-isopropylmalate/(R)-2-methylmalate dehydratase large subunit: leuC; 3-isopropylmalate/(R)-2-methylmalate dehydratase small subunit: leuD.
3) (2R,3S)-3-Isopropylmalate => 4-Methyl-2-oxopentanoate. (2R,3S)-3-Isopropylmalate + NAD+ <=> (2S)-2-Isopropyl-3-oxosuccinate + NADH + H+ (R04426, EC 1.1.1.85). Catalysed by 3-isopropylmalate dehydrogenase: leuB (HKBS1_3152). Then: 4-Methyl-2-oxopentanoate + CO2 <=> (2S)-2-Isopropyl-3-oxosuccinate (R01652). Non-enzymatic.

[Isoleucine biosynthesis, pyruvate => 2-oxobutanoate (module M00535, partly present)]
1) Pyruvate => (R)-2-Methylmalate. Reaction R07399. No gene is listed for this step.
2) (R)-2-Methylmalate => 2-Methylmaleate. (R)-2-Methylmalate <=> 2-Methylmaleate + H2O (R03896, EC 4.2.1.35). Catalysed by 3-isopropylmalate/(R)-2-methylmalate dehydratase large subunit: leuC; 3-isopropylmalate/(R)-2-methylmalate dehydratase small subunit: leuD.
3) 2-Methylmaleate => D-erythro-3-Methylmalate. 2-Methylmaleate + H2O <=> D-erythro-3-Methylmalate (R03898, EC 4.2.1.35). Catalysed by 3-isopropylmalate/(R)-2-methylmalate dehydratase large subunit: leuC; 3-isopropylmalate/(R)-2-methylmalate dehydratase small subunit: leuD.
4) D-erythro-3-Methylmalate => 2-Oxobutanoate. 2-Oxobutanoate + CO2 + NADH + H+ <=> D-erythro-3-Methylmalate + NAD+ (R00994, EC 1.1.1.85). Catalysed by 3-isopropylmalate dehydrogenase: leuB.

[Further reactions]
L-Aspartate => 4-Phospho-L-aspartate. ATP + L-Aspartate <=> ADP + 4-Phospho-L-aspartate (R00480, EC 2.7.2.4). Catalysed by aspartate kinase: ask (HKBS1_3928).
4-Phospho-L-aspartate => L-Aspartate 4-semialdehyde. L-Aspartate 4-semialdehyde + Orthophosphate + NADP+ <=> 4-Phospho-L-aspartate + NADPH + H+ (R02291, EC 1.2.1.11). Catalysed by aspartate-semialdehyde dehydrogenase: asd (HKBS1_3927).
2-Oxoglutarate <=> L-Glutamate. L-Alanine + 2-Oxoglutarate <=> Pyruvate + L-Glutamate (R00258, EC 2.6.1.2). Catalysed by alanine-synthesizing transaminase: aspC (HKBS1_0353).
2-Oxoglutarate => Succinyl-CoA. 2 Reduced ferredoxin + Succinyl-CoA + CO2 + 2 H+ <=> 2 Oxidized ferredoxin + 2-Oxoglutarate + CoA (R01197, EC 1.2.7.11, 1.2.7.3). Catalysed by 2-oxoglutarate/2-oxoacid ferredoxin oxidoreductase subunit alpha: HKBS1_2600; 2-oxoglutarate/2-oxoacid ferredoxin oxidoreductase subunit beta: HKBS1_2599.
2-Oxoglutarate => Succinyl-CoA. 2-Oxoglutarate + CoA + NAD+ <=> Succinyl-CoA + CO2 + NADH + H+ (R08549, EC 1.2.1.105). Catalysed by dihydrolipoyl dehydrogenase: lpd (HKBS1_0480); multifunctional 2-oxoglutarate metabolism enzyme: kgd (HKBS1_1330).
2-Oxoadipate => Glutaryl-CoA. 2-Oxoadipate + CoA + NAD+ <=> Glutaryl-CoA + CO2 + NADH + H+ (R01933, EC 1.2.1.-). Catalysed by dihydrolipoyl dehydrogenase: lpd.
Pyruvate => Acetyl-CoA. Pyruvate + CoA + NAD+ <=> Acetyl-CoA + CO2 + NADH + H+ (R00209, EC 1.2.1.104). Catalysed by pyruvate dehydrogenase E1 component: aceE (HKBS1_2370); dihydrolipoyl dehydrogenase: lpd; pyruvate dehydrogenase E2 component (dihydrolipoyllysine-residue acetyltransferase): dlaT (HKBS1_2341).
Pyruvate => Acetyl-CoA. 2 Reduced ferredoxin + Acetyl-CoA + CO2 + 2 H+ <=> 2 Oxidized ferredoxin + Pyruvate + CoA (R01196, EC 1.2.7.11). Catalysed by 2-oxoglutarate/2-oxoacid ferredoxin oxidoreductase subunit alpha: HKBS1_2600; 2-oxoglutarate/2-oxoacid ferredoxin oxidoreductase subunit beta: HKBS1_2599.
3-Methyl-2-oxobutanoic acid => 2-Methylpropanoyl-CoA. 3-Methyl-2-oxobutanoic acid + CoA + NAD+ <=> 2-Methylpropanoyl-CoA + CO2 + NADH + H+ (R01210, EC 1.2.1.25). Catalysed by 2-oxoisovalerate dehydrogenase E1 component subunit alpha: pdhA (HKBS1_2643); 2-oxoisovalerate dehydrogenase E1 component subunit beta: pdhB (HKBS1_2642); dihydrolipoyl dehydrogenase: lpd; 2-oxoisovalerate dehydrogenase E2 component (dihydrolipoyl transacylase): pdhC (HKBS1_2641).
2-Oxobutanoate <=> (S)-2-Aminobutanoate. (S)-2-Aminobutanoate + 2-Oxoglutarate <=> 2-Oxobutanoate + L-Glutamate (R10991, EC 2.6.1.42). Catalysed by branched-chain amino acid aminotransferase: ilvE.
(S)-3-Methyl-2-oxopentanoic acid => (S)-2-Methylbutanoyl-CoA. (S)-3-Methyl-2-oxopentanoic acid + CoA + NAD+ <=> (S)-2-Methylbutanoyl-CoA + CO2 + NADH + H+ (R03171, EC 1.2.1.25). Catalysed by 2-oxoisovalerate dehydrogenase E1 component subunit alpha: pdhA; 2-oxoisovalerate dehydrogenase E1 component subunit beta: pdhB; dihydrolipoyl dehydrogenase: lpd; 2-oxoisovalerate dehydrogenase E2 component (dihydrolipoyl transacylase): pdhC.
alpha-Isopropylmalate => (2R,3S)-3-Isopropylmalate. (2R,3S)-3-Isopropylmalate <=> alpha-Isopropylmalate (R10170, EC 4.2.1.33). Catalysed by 3-isopropylmalate/(R)-2-methylmalate dehydratase large subunit: leuC; 3-isopropylmalate/(R)-2-methylmalate dehydratase small subunit: leuD.
(2R,3S)-3-Isopropylmalate => 4-Methyl-2-oxopentanoate. (2R,3S)-3-Isopropylmalate + NAD+ <=> 4-Methyl-2-oxopentanoate + CO2 + NADH + H+ (R10052, EC 1.1.1.85). Catalysed by 3-isopropylmalate dehydrogenase: leuB.
4-Methyl-2-oxopentanoate <=> L-Leucine. L-Leucine + 2-Oxoglutarate <=> 4-Methyl-2-oxopentanoate + L-Glutamate (R01090, EC 2.6.1.42). Catalysed by branched-chain amino acid aminotransferase: ilvE.
4-Methyl-2-oxopentanoate => 3-Methylbutanoyl-CoA. 4-Methyl-2-oxopentanoate + CoA + NAD+ <=> 3-Methylbutanoyl-CoA + CO2 + NADH + H+ (R01651, EC 1.2.1.25). Catalysed by 2-oxoisovalerate dehydrogenase E1 component subunit alpha: pdhA; 2-oxoisovalerate dehydrogenase E1 component subunit beta: pdhB; dihydrolipoyl dehydrogenase: lpd; 2-oxoisovalerate dehydrogenase E2 component (dihydrolipoyl transacylase): pdhC.
2-(2'-Methylthio)ethylmalic acid <=> 3-(2'-Methylthio)ethylmalic acid (R08620, EC 4.2.1.170). Catalysed by 3-isopropylmalate/(R)-2-methylmalate dehydratase large subunit: leuC.
Links 2-Oxo-5-methylthiopentanoic acid and Homomethionine. 2-Oxo-5-methylthiopentanoic acid + L-Amino acid <=> Homomethionine + 2-Oxo acid (R08622, EC 2.6.1.-). Catalysed by branched-chain amino acid aminotransferase: ilvE.
2-(3'-Methylthio)propylmalic acid <=> 3-(3'-Methylthio)propylmalic acid (R08624, EC 4.2.1.170). Catalysed by 3-isopropylmalate/(R)-2-methylmalate dehydratase large subunit: leuC.
Links 2-Oxo-6-methylthiohexanoic acid and Dihomomethionine. 2-Oxo-6-methylthiohexanoic acid + L-Amino acid <=> Dihomomethionine + 2-Oxo acid (R08626, EC 2.6.1.-). Catalysed by branched-chain amino acid aminotransferase: ilvE.
2-(4'-Methylthio)butylmalic acid <=> 3-(4'-Methylthio)butylmalic acid (R08628, EC 4.2.1.170). Catalysed by 3-isopropylmalate/(R)-2-methylmalate dehydratase large subunit: leuC.
2-(5'-Methylthio)pentylmalic acid <=> 3-(5'-Methylthio)pentylmalic acid (R08634, EC 4.2.1.170). Catalysed by 3-isopropylmalate/(R)-2-methylmalate dehydratase large subunit: leuC.
2-(6'-Methylthio)hexylmalic acid <=> 3-(6'-Methylthio)hexylmalic acid (R08641, EC 4.2.1.170). Catalysed by 3-isopropylmalate/(R)-2-methylmalate dehydratase large subunit: leuC.
2-(7'-Methylthio)heptylmalic acid <=> 3-(7'-Methylthio)heptylmalic acid (R08645, EC 4.2.1.170). Catalysed by 3-isopropylmalate/(R)-2-methylmalate dehydratase large subunit: leuC.

[Modules complete in this genome]
Valine/isoleucine biosynthesis, pyruvate => valine / 2-oxobutanoate => isoleucine (M00019)
Ornithine biosynthesis, glutamate => ornithine (M00028)
Citrate cycle, first carbon oxidation, oxaloacetate => 2-oxoglutarate (M00010)
Citrate cycle, second carbon oxidation, 2-oxoglutarate => oxaloacetate (M00011)
Leucine biosynthesis, 2-oxoisovalerate => 2-oxoisocaproate (M00432)
Pyruvate oxidation, pyruvate => acetyl-CoA (M00307)
